Pathway: Pinene, camphor and geraniol degradation - Serratia sp. FS14
KEGG pathway serf00907
Organism: Serratia sp. FS14 (Prokaryotes > Bacteria > Enterobacteria > Serratia)
Projected from a reference pathway through KEGG orthologs, so not all of it need apply to this organism.
Class: Metabolism > Metabolism of terpenoids and polyketides

Reactions:
7-Methyl-3-oxo-6-octenoyl-CoA => 5-Methylhex-4-enoyl-CoA. 7-Methyl-3-oxo-6-octenoyl-CoA + CoA <=> 5-Methylhex-4-enoyl-CoA + Acetyl-CoA (R08091, EC 2.3.1.16). Catalysed by acetyl-CoA acyltransferase: fadA (L085_05685), fadI (L085_11250).
(2E)-5-Methylhexa-2,4-dienoyl-CoA => 3-Hydroxy-5-methylhex-4-enoyl-CoA. (2E)-5-Methylhexa-2,4-dienoyl-CoA + H2O <=> 3-Hydroxy-5-methylhex-4-enoyl-CoA (R08093, EC 4.2.1.17). Catalysed by enoyl-CoA hydratase: L085_13135; 3-hydroxyacyl-CoA dehydrogenase / enoyl-CoA hydratase / 3-hydroxybutyryl-CoA epimerase: fadJ (L085_11255); 3-hydroxyacyl-CoA dehydrogenase / enoyl-CoA hydratase / 3-hydroxybutyryl-CoA epimerase / enoyl-CoA isomerase: fadB (L085_05690).
3-Hydroxy-5-methylhex-4-enoyl-CoA => 5-Methyl-3-oxo-4-hexenoyl-CoA. 3-Hydroxy-5-methylhex-4-enoyl-CoA + NAD+ <=> 5-Methyl-3-oxo-4-hexenoyl-CoA + NADH + H+ (R08094, EC 1.1.1.35). Catalysed by 3-hydroxyacyl-CoA dehydrogenase / enoyl-CoA hydratase / 3-hydroxybutyryl-CoA epimerase: fadJ; 3-hydroxyacyl-CoA dehydrogenase / enoyl-CoA hydratase / 3-hydroxybutyryl-CoA epimerase / enoyl-CoA isomerase: fadB.
5-Methyl-3-oxo-4-hexenoyl-CoA => 3-Methylcrotonyl-CoA. 5-Methyl-3-oxo-4-hexenoyl-CoA + CoA <=> 3-Methylcrotonyl-CoA + Acetyl-CoA (R08095, EC 2.3.1.16). Catalysed by acetyl-CoA acyltransferase: fadA, fadI.
cis-2-Methyl-5-isopropylhexa-2,5-dienoyl-CoA => 3-Hydroxy-2,6-dimethyl-5-methylene-heptanoyl-CoA. cis-2-Methyl-5-isopropylhexa-2,5-dienoyl-CoA + H2O <=> 3-Hydroxy-2,6-dimethyl-5-methylene-heptanoyl-CoA (R06411, EC 4.2.1.17). Catalysed by enoyl-CoA hydratase: L085_13135; 3-hydroxyacyl-CoA dehydrogenase / enoyl-CoA hydratase / 3-hydroxybutyryl-CoA epimerase: fadJ; 3-hydroxyacyl-CoA dehydrogenase / enoyl-CoA hydratase / 3-hydroxybutyryl-CoA epimerase / enoyl-CoA isomerase: fadB.
trans-2-Methyl-5-isopropylhexa-2,5-dienoyl-CoA => 3-Hydroxy-2,6-dimethyl-5-methylene-heptanoyl-CoA. trans-2-Methyl-5-isopropylhexa-2,5-dienoyl-CoA + H2O <=> 3-Hydroxy-2,6-dimethyl-5-methylene-heptanoyl-CoA (R06412, EC 4.2.1.17). Catalysed by enoyl-CoA hydratase: L085_13135; 3-hydroxyacyl-CoA dehydrogenase / enoyl-CoA hydratase / 3-hydroxybutyryl-CoA epimerase: fadJ; 3-hydroxyacyl-CoA dehydrogenase / enoyl-CoA hydratase / 3-hydroxybutyryl-CoA epimerase / enoyl-CoA isomerase: fadB.
